Vitamin B6 metabolism in Haemophilus parainfluenzae (strain T3T1)
Subsystem of Path2Models BMID000000141154, a genome-scale metabolic model of Haemophilus parainfluenzae (strain T3T1). It holds 18 reactions and 9 genes.
The model assigns no subsystems; reactions are grouped by the KEGG pathway of their KEGG reaction, so a group may be only a fragment of its pathway. Arrows are two-way because the pipeline did not curate directions.

reaction | equation | compartment | EC | gene rule | PMID
Pyridoxamine-5'-phosphate:oxygen oxidoreductase (deaminating) | H2O + pyridoxamine 5'-phosphate(1-) + dioxygen <-> NH4(+) + pyridoxal 5'-phosphate + hydrogen peroxide | intracellular | 1.4.3.5 | PARA_05290 | -
Pyridoxamine:oxygen oxidoreductase (deaminating) | H2O + dioxygen + pyridoxaminium(1+) <-> NH4(+) + hydrogen peroxide + pyridoxal | intracellular | 1.4.3.5 | PARA_05290 | -
ATP:pyridoxal 5'-phosphotransferase | H(+) + pyridoxal 5'-phosphate + ADP <-> ATP + pyridoxal | intracellular | 2.7.1.35 | PARA_10610 or MetaCyc_GH07_1089_MONOMER | -
Pyridoxine:oxygen oxidoreductase (deaminating) | dioxygen + pyridoxine <-> hydrogen peroxide + pyridoxal | intracellular | 1.1.3.12, 1.4.3.5 | PARA_05290 | -
Pyridoxine:NADP+ 4-oxidoreductase | H(+) + pyridoxal + NADPH <-> pyridoxine + NADP(+) | intracellular | 1.1.1.65 | PARA_05290 | -
ATP:pyridoxine 5'-phosphotransferase | H(+) + pyridoxine 5'-phosphate(2-) + ADP <-> ATP + pyridoxine | intracellular | 2.7.1.-, 2.7.1.35 | PARA_10610 or MetaCyc_GH07_1089_MONOMER | -
pyridoxine-5'-phosphate phosphohydrolase | H2O + pyridoxine 5'-phosphate(2-) <-> pyridoxine + phosphate | intracellular | 3.1.3.74 | PARA_10610 | -
pyridoxal-5'-phosphate phosphohydrolase | pyridoxal + phosphate <-> pyridoxal 5'-phosphate + H2O | intracellular | 3.1.3.74 | PARA_10610 | -
Pyridoxine 5-phosphate:oxygen oxidoreductase | dioxygen + pyridoxine 5'-phosphate(2-) <-> pyridoxal 5'-phosphate + hydrogen peroxide | intracellular | 1.4.3.5 | PARA_05290 or MetaCyc_GH07_539_MONOMER | -
ATP:pyridoxal 5'-phosphotransferase | H(+) + pyridoxamine 5'-phosphate(1-) + ADP <-> ATP + pyridoxaminium(1+) | intracellular | 2.7.1.35 | PARA_10610 or MetaCyc_GH07_1089_MONOMER | -
pyridoxamine-5'-phosphate phosphohydrolase | H2O + pyridoxamine 5'-phosphate(1-) <-> pyridoxaminium(1+) + phosphate | intracellular | 3.1.3.74 | PARA_10610 | -
R07406 | 2 H(+) + (2S)-2-amino-3-oxo-4-(phosphonatooxy)butanoate <-> 3-ammonio-2-oxopropyl phosphate(1-) + CO(2) | intracellular | 1.1.1.262 | - | -
pyridoxine 5'-phosphate synthase | H(+) + 2 H2O + pyridoxine 5'-phosphate(2-) + phosphate <-> 3-ammonio-2-oxopropyl phosphate(1-) + 1-deoxy-D-xylulose 5-phosphate(2-) | intracellular | 2.6.99.2 | - | -
O-Phospho-4-hydroxy-L-threonine phospho-lyase (adding water) | H2O + 4-(phosphonooxy)-L-threonine <-> 4-hydroxy-L-threonine + phosphate | intracellular | 4.2.3.1 | PARA_11350 | -
O-Phospho-4-hydroxy-L-threonine:2-oxoglutarate aminotransferase | 2-oxoglutarate + 4-(phosphonooxy)-L-threonine <-> (R)-3-hydroxy-2-oxo-4-(phosphonatoooxy)butanoate + L-glutamate | intracellular | 2.6.1.52 | PARA_13600 or MetaCyc_GH07_1394_MONOMER | -
4-phospho-D-erythronate:NAD+ 2-oxidoreductase | H(+) + NADH(2-) + (R)-3-hydroxy-2-oxo-4-(phosphonatoooxy)butanoate <-> 4-O-phosphonato-D-erythronate(3-) + NAD(+) | intracellular | 1.1.1.290 | MetaCyc_GH07_655_MONOMER | -
D-erythrose 4-phosphate:NAD+ oxidoreductase | H2O + D-erythrose 4-phosphate(2-) + NAD(+) <-> 2 H(+) + NADH(2-) + 4-O-phosphonato-D-erythronate(3-) | intracellular | 1.2.1.72 | MetaCyc_GH07_1_MONOMER | -
NAD-dependent threonine 4-phosphate dehydrogenase | 2 H(+) + NADH(2-) + (2S)-2-amino-3-oxo-4-(phosphonatooxy)butanoate <-> 4-(phosphonooxy)-L-threonine + NAD(+) | intracellular | 1.1.1.262 | - | -